469616.30 (emmamglass/Bacterial_Pathogens_GENRE_Database): Lysine degradation
Organism: Fusobacterium mortiferum ATCC 9817
3 reactions and 4 genes.
The model file names no subsystems; reactions are grouped by the subsystem or pathway that their identifiers have in BiGG, VMH, KEGG or MetaCyc, so a group may be only a fragment of its pathway.
Gene identifiers with a prefix, such as fmo:C4N19_04925, appear to be sequence matches in KEGG and can belong to other species.

1. Butanoyl-CoA:acetoacetate CoA-transferase (rxn00994_c), EC 2.8.3.9
   Butyryl-CoA + Acetoacetate ⇌ Butyrate + Acetoacetyl-CoA  (cytosol)
   Genes: fmo:C4N19_04925 or fmo:C4N19_04930

2. L-lysine 6-monooxygenase (NADPH) (rxn17089_c), EC 1.14.13.59
   NADPH + O2 + L-Lysine → N6-Hydroxy-L-lysine + H2O + NADP  (cytosol)
   Genes: fne:FSDG_01143

3. L-Lysine 2,3-aminomutase (rxn00321_c), EC 5.4.3.2
   L-Lysine ⇌ L-beta-Lysine  (cytosol)
   Genes: mmq:MmarC5_0609